beta-Alanine metabolism in Pseudomonas fluorescens
Subsystem of Pseudomonas_fluorescens_SBW25_SEED_model (auz107/DS_Lab), a genome-scale metabolic model of Pseudomonas fluorescens. It holds 3 reactions and 6 genes.
The model file names no subsystems; reactions are grouped by the subsystem or pathway that their identifiers have in BiGG, VMH, KEGG or MetaCyc, so a group may be only a fragment of its pathway.

- L-Alanine + 3-Oxopropanoate <-> Pyruvate + beta-Alanine in the cytosol_0. L-Alanine:3-oxopropanoate aminotransferase (EC 2.6.1.18), encoded by kb|g.392.peg.6245 or kb|g.392.peg.5091.
- Pantoate + beta-Alanine + ATP -> AMP + PAN + PPi in the cytosol_0. Pantoate beta alanine ligase AMP forming (EC 6.3.2.1), encoded by kb|g.392.peg.4926.
- NAD + CoA + 3-Oxopropanoate <-> Acetyl-CoA + NADH + CO2 in the cytosol_0. 3-Oxopropanoate:NAD+ oxidoreductase (decarboxylating, (EC 1.2.1.18), encoded by kb|g.392.peg.6021 or kb|g.392.peg.4809 or kb|g.392.peg.1282.

Genes: kb|g.392.peg.6245, kb|g.392.peg.5091, kb|g.392.peg.4926, kb|g.392.peg.6021, kb|g.392.peg.4809, kb|g.392.peg.1282